filtered-Reactions.tbl (DriesClose/Validation-PaRMMoSaHN): autoinducer AI-2 biosynthesis I
Organism: an organism or community that the file does not name
5 reactions and 2 genes.

1. S-Adenosyl-L-homocysteine homocysteinylribohydrolase, EC 3.2.2.9
   H2O + S-Adenosyl-homocysteine <=> Adenine + S-Ribosylhomocysteine  (cytosol)
   Genes: MAHDIM_10920

2. Methylthioadenosine methylthioribohydrolase, EC 3.2.2.9, 3.2.2.16
   H2O + 5-Methylthioadenosine <=> Adenine + 5-Methylthio-D-ribose  (cytosol)
   Genes: MAHDIM_10920

3. 5'-deoxyadenosine nuclosidase, EC 3.2.2.9
   H2O + 5'-Deoxyadenosine <=> Adenine + 5'-deoxyribose  (cytosol)
   Genes: MAHDIM_10920

4. S-(5-deoxy-D-ribos-5-yl)-L-homocysteine homocysteine-lyase, EC 4.4.1.21, 3.13.1.2
   H2O + S-Ribosylhomocysteine <=> D-Ribose + Homocysteine  (cytosol)
   Genes: MAHDIM_01955

5. S-ribosylhomocysteine lyase, EC 4.4.1.21, 3.13.1.2
   S-Ribosylhomocysteine <=> Homocysteine + 4-5-dihydroxy-2-3-pentanedione  (cytosol)
   Genes: MAHDIM_01955

Genes: MAHDIM_10920, MAHDIM_01955